AGORA2 Enterococcus faecalis T11: Exchange/demand reaction
Organism: Enterococcus faecalis T11
188 reactions and 132 genes.

- ATP + H2O => ADP + H+ + phosphate in the cytosol. Demand for ATP, Cytosolic, no gene assigned.
- => DNA replication in the cytosol. DNA replication, encoded by EFMG_RS09170 and EFMG_RS11500 and (WP_002379437.1 or EFMG_RS11440) and EFMG_RS11805 and EFMG_RS11810 and EFMG_RS06610 and EFMG_RS08120 and unknown gene and EFMG_RS14630 and EFMG_RS16025 and (EFMG_RS09175 or WP_002356013.1) and (EFMG_RS09155 or WP_002359210.1) and EFMG_RS04660 and EFMG_RS11445 and (WP_002379277.1 or WP_002425088.1 or WP_002393727.1 or EFMG_RS0103570 or EFMG_RS16495 or EFMG_RS09140 or EFMG_RS16400) and (EFMG_RS11365 or WP_002425084.1 or WP_002361790.1) and EFMG_RS15935 and unknown gene and EFMG_RS06605 and (EFMG_RS11965 or WP_002357484.1) and (EFMG_RS10545 or EFMG_RS07335) and EFMG_RS04525 and (WP_002356018.1 or EFMG_RS09150).
- => Protein biosynthesis in the cytosol. Protein biosynthesis, encoded by EFMG_RS16125 and EFMG_RS10030 and EFMG_RS07565 and EFMG_RS14445 and EFMG_RS06970 and (EFMG_RS15555 or EFMG_RS14035) and EFMG_RS08495 and EFMG_RS08415 and EFMG_RS15735 and EFMG_RS07495 and EFMG_RS06630 and EFMG_RS08985 and EFMG_RS05090 and EFMG_RS03870 and (EFMG_RS06180 or EFMG_RS12395) and EFMG_RS08390 and EFMG_RS08975 and EFMG_RS14485 and EFMG_RS15725 and unknown gene and EFMG_RS07760 and EFMG_RS04415 and EFMG_RS08385 and EFMG_RS09760 and EFMG_RS08405 and EFMG_RS09755 and EFMG_RS05085 and EFMG_RS14440 and EFMG_RS07490 and EFMG_RS08435 and EFMG_RS08440 and (EFMG_RS08395 or EFMG_RS05005) and EFMG_RS09125 and EFMG_RS08400 and (WP_002383881.1 or EFMG_RS0103310) and EFMG_RS09180 and EFMG_RS08465 and EFMG_RS07750 and EFMG_RS08450 and EFMG_RS14410 and EFMG_RS13365 and (EFMG_RS16115 or EFMG_RS05010 or EFMG_RS15795) and EFMG_RS08445 and EFMG_RS13370 and EFMG_RS08425 and EFMG_RS08375 and EFMG_RS08455 and EFMG_RS08335 and (WP_002365369.1 or EFMG_RS04650) and EFMG_RS08410 and (EFMG_RS08750 or EFMG_RS09385) and EFMG_RS07915 and (EFMG_RS12965 or EFMG_RS08140) and EFMG_RS13035 and EFMG_RS08370 and EFMG_RS08430 and EFMG_RS08345 and EFMG_RS08420 and EFMG_RS04390 and EFMG_RS08175 and EFMG_RS08380 and EFMG_RS15730 and EFMG_RS08365 and EFMG_RS08340 and EFMG_RS14750 and EFMG_RS12185 and EFMG_RS08325 and EFMG_RS14280 and EFMG_RS08460 and EFMG_RS06625 and EFMG_RS09145 and EFMG_RS04615 and EFMG_RS08490 and EFMG_RS14615 and EFMG_RS11020 and EFMG_RS06620 and EFMG_RS09135.
- => RNA transcription in the cytosol. RNA transcription, encoded by EFMG_RS10135 and EFMG_RS11370 and unknown gene and EFMG_RS05120 and EFMG_RS13040 and EFMG_RS10500 and EFMG_RS05115 and unknown gene and (EFMG_RS09185 or WP_002356011.1) and EFMG_RS04530 and EFMG_RS11535 and EFMG_RS08330 and EFMG_RS10140.
Boundary reactions, cytosol, leaves the system: 2-(Hydroxymethyl)phenol; 4-Hydroxy-benzyl alcohol; 5-deoxyribose; 5-Methylthio-D-ribose; glycolaldehyde; Hydroquinone; Sodium; teichuronic acid (GlcA + GalNac, 45 repeating unit).
Boundary reactions, cytosol, both ways: 4,5-dihydroxy-2,3-pentanedione; Produced biomass; Peptidoglycan polymer (n-1 subunits).
Boundary reactions, extracellular space, both ways: 1,5-Diaminopentane; 2-Oxobutanoate; L-dopa; 4-Aminobenzoate; 4-Amino-5-hydroxymethyl-2-methylpyrimidine; 5-Fluorouracil; 5-Methyltetrahydrofolate; 7-Aminoclonazepam; chenodeoxycholate; Acetate; Acetaldehyde; N-acetyl-D-glucosamine; (R)-Acetoin; Adenine; Adenosine; Adenosylcobalamin; L-alanine; L-alanyl-L-aspartate; L-alanyl-L-glutamine; L-alanyl-L-glutamate; L-alanylglycine; L-alanyl-L-histidine; L-alanyl-L-leucine; L-alanyl-L-threonine; Allantoin; 7-Amino Nitrozepam; L-arabinose; Arbutin; L-arginine; Arsenobetaine; L-asparagine; L-aspartate; Biotin; calcium(2+); Cob(I)alamin; Cob(II)alamin; Cadmium; cellobiose; L-cysteinylglycine; Chloramphenicol; Choline; Cholate; Choline sulfate; Citrate; Chloride; Carbon dioxide; Co2+; L-Carnitine; cytosine; crotonobetaine; Cu2+; L-cysteine; Clonazepam; deoxycholic acid; Gemcitabine; 2,2-Difluorodeoxyuridine; glycochenodeoxycholate; Dopamine; 2-deoxy-D-ribose; Ethanolamine; Ethanol; 5-Fluorocytosine; Fe2+; Fe3+; Ferrichrome; Folate; Formate; D-Fructose; D-Galactose; galactitol; D-Glucosamine; gamma-butyrobetaine; glycocholate; D-glucose; D-gluconate; L-glutamine; L-glutamate; Glycine; Glycyl-L-asparagine; Glycyl-L-aspartate; glycine betaine; Glycerol; Gly-Cys; Glycyl-L-glutamine; Glycyl-L-glutamate; Glycylleucine; Glycyl-L-methionine; Glycylphenylalanine; Glycylproline; Glycyl-L-tyrosine; Guanine; proton; Water; Hydrogen sulfide; Hg2+; L-histidine; Hypoxanthine; L-isoleucine; potassium; Kestose (2 fru, 1 glc inulin-type fructo-oligosaccharide); Kestopentaose (4 fru, 1 glc inulin-type fructo-oligosaccharide); Kestotetraose (3 fru, 1 glc inulin-type fructo-oligosaccharide); L-lactate; Lactulose; Lactose; L-leucine; L-lysine; L-malate; Maltose; Maltohexaose; maltotriose; D-Mannose; D-Methionine; L-methionine; L-methionyl-L-alanine; L-methionine-R-sulfoxide; L-Methionine Sulfoxide; magnesium; Mn2+; D-Mannitol; Menaquinone 7; Menaquinone 8; Sodium; Nicotinate; Nitrosochloramphenicol; Ammonium; NMN; Nitrite; Nitrate; Nitrazepam, Benzalin, Neozepam; O2; Ornithine; Lead; L-phenylalanine; Protoheme; hydrogenphosphate; (R)-Pantothenate; Diphosphate; L-proline; Putrescine; Pyridoxamine; Pyridoxal; Pyridoxine; Pyruvate; Ubiquinone-8; R406; R788 (Fostamatinib); D-ribose; Riboflavin; Salicin.
Boundary reactions, extracellular space, both ways: D-glucitol; L-serine; sulfate; Spermidine; Succinate; Sucrose; Taurine; taurocholate; taurochenodeoxycholate; Taurodeoxycholic acid; 5,6,7,8-Tetrahydrofolate; Thiamin; L-threonine; trimethylamine; Trimethylamine N-oxide; Trehalose; L-tryptophan; Tyramine; L-tyrosine; uracil; L-valine; Xanthine; Zinc.